Cardiolipin Biosynthesis CL(10:0/a-13:0/24:0/24:0) (PW181025)

Organism: Homo sapiens
Category: Metabolic

Description
Cardiolipin (CL) is an important component of the inner mitochondrial membrane where it constitutes about 20% of the total lipid composition. It is essential for the optimal function of numerous enzymes that are involved in mitochondrial energy metabolism (Wikipedia). Cardiolipin biosynthesis occurs mainly in the mitochondria, but there also exists an alternative synthesis route for CDP-diacylglycerol that takes place in the endoplasmic reticulum. This second route may supplement this pathway. All membrane-localized enzymes are coloured dark green in the image. First, dihydroxyacetone phosphate (or glycerone phosphate) from glycolysis is used by the cytosolic enzyme glycerol-3-phosphate dehydrogenase [NAD(+)] to synthesize sn-glycerol 3-phosphate. Second, the mitochondrial outer membrane enzyme glycerol-3-phosphate acyltransferase esterifies an acyl-group to the sn-1 position of sn-glycerol 3-phosphate to form 1-acyl-sn-glycerol 3-phosphate (lysophosphatidic acid or LPA). Third, the enzyme 1-acyl-sn-glycerol-3-phosphate acyltransferase converts LPA into phosphatidic acid (PA or 1,2-diacyl-sn-glycerol 3-phosphate) by esterifying an acyl-group to the sn-2 position of the glycerol backbone. PA is then transferred to the inner mitochondrial membrane to continue cardiolipin synthesis. Fourth, magnesium-dependent phosphatidate cytidylyltransferase catalyzes the conversion of PA into CDP-diacylglycerol. Fifth, CDP-diacylglycerol--glycerol-3-phosphate 3-phosphatidyltransferase synthesizes phosphatidylglycerophosphate (PGP). Sixth, phosphatidylglycerophosphatase and protein-tyrosine phosphatase dephosphorylates PGP to form phosphatidylglycerol (PG). Last, cardiolipin synthase catalyzes the synthesis of cardiolipin by transferring a phosphatidyl group from a second CDP-diacylglycerol to PG. It requires a divalent metal cation cofactor.

Reactions among these elements
1. Dihydroxyacetone phosphate + NADH => Glycerol 3-phosphate + NAD; enzyme: Glycerol-3-phosphate dehydrogenase [NAD(+)], cytoplasmic (GPD1)
2. Decanoyl-CoA + Glycerol 3-phosphate => Coenzyme A + LysoPA(10:0/0:0); enzyme: Glycerol-3-phosphate acyltransferase (GPAM), glycerol-3-phosphate acyltransferase
3. LysoPA(10:0/0:0) + Anteisotridecanoyl-CoA => Coenzyme A + PA(10:0/a-13:0); enzyme: 1-Acyl-sn-glycerol-3-phosphate acyltransferase epsilon

Proteins
Glycerol-3-phosphate dehydrogenase [NAD(+)], cytoplasmic (GPD1, P21695); 1-Acyl-sn-glycerol-3-phosphate acyltransferase epsilon (AGPAT5, Q9NUQ2); Phosphatidate cytidylyltransferase 2 (CDS2, O95674); CDP-diacylglycerol--glycerol-3-phosphate 3-phosphatidyltransferase, mitochondrial (PGS1, Q32NB8); Phosphatidylglycerophosphatase and protein-tyrosine phosphatase 1 (PTPMT1, Q8WUK0); Cardiolipin synthase (CRLS1, Q9UJA2); Glycerol-3-phosphate acyltransferase

Genes in the diagram
GPAM

Metabolites
Anteisotridecanoyl-CoA; CDP-DG(24:0/24:0); Coenzyme A; Cytidine monophosphate; Cytidine triphosphate; Decanoyl-CoA; Dihydroxyacetone phosphate; Glycerol 3-phosphate; Hydrogen Ion; LysoPA(10:0/0:0); NAD; NADH; PA(10:0/a-13:0); PG(16:0/16:0); Phosphate; Pyrophosphate; Water

References
PMID 16678169, PMID 21173190, PMID 22409430, PMID 16460752